One subsystem of 1262792.0 (lanl/friendlyNets), a genome-scale metabolic model of Clostridium sp. CAG:299: 8 reactions and 6 genes.
The model file names no subsystems; reactions are grouped by the subsystem or pathway that their identifiers have in BiGG, VMH, KEGG or MetaCyc, so a group may be only a fragment of its pathway.

1. ATP:4-amino-5-hydroxymethyl-2-methylpyrimidine 5-phosphotransferase, EC 2.7.1.49
   Toxopyrimidine + ATP → 4-Amino-5-phosphomethyl-2-methylpyrimidine + ADP + H+  (cytosol)
   Genes: CDD45348.1

2. ATP:4-amino-2-methyl-5-phosphomethylpyrimidine phosphotransferase, EC 2.7.4.7
   ATP + H+ + 4-Amino-5-phosphomethyl-2-methylpyrimidine → ADP + 4-Amino-2-methyl-5-diphosphomethylpyrimidine  (cytosol)
   Genes: CDD45348.1

3. 2-methyl-4-amino-5-hydroxymethylpyrimidine-diphosphate:4-methyl-5-(2-phosphoethyl)-thiazole 2-methyl-4-aminopyridine-5-methenyltransferase, EC 2.5.1.3
   4-Methyl-5--2-phosphoethyl-thiazole + 4-Amino-2-methyl-5-diphosphomethylpyrimidine → Thiamine phosphate + PPi  (cytosol)
   Genes: CDD45345.1

4. thiamine-phosphate diphosphorylase, EC 2.5.1.3
   2-(2-Carboxy-4-methylthiazol-5-yl)ethyl phosphate + 2 H+ + 4-Amino-2-methyl-5-diphosphomethylpyrimidine → CO2 + PPi + Thiamine phosphate  (cytosol)
   Genes: CDD45345.1

5. thiC (gene name), EC 4.1.99.17
   S-Adenosyl-L-methionine + AIR ⇌ CO + Formate + L-Methionine + H+ + 4-Amino-5-phosphomethyl-2-methylpyrimidine + 5'-Deoxyadenosine  (cytosol)
   Genes: CDD44762.1

6. ATP:thiamine diphosphotransferase, EC 2.7.6.2
   Thiamin + ATP → TPP + AMP + H+  (cytosol)
   Genes: CDD40358.1

7. 1-Deoxy-D-xylulose-5-phosphate pyruvate-lyase (carboxylating), EC 2.2.1.7
   Pyruvate + H+ + Glyceraldehyde3-phosphate → CO2 + 1-deoxy-D-xylulose5-phosphate  (cytosol)
   Genes: CDD44593.1

8. ATP:4-methyl-5-(2-hydroxyethyl)-thiazole 2-phosphotransferase, EC 2.7.1.50
   4-Methyl-5--2-hydroxyethyl-thiazole + ATP → ADP + H+ + 4-Methyl-5--2-phosphoethyl-thiazole  (cytosol)
   Genes: CDD45344.1

Subsystem: Thiamine metabolism